One subsystem of SRR9206305.asm1 (Gibbons-Lab/2021_microbiome_course_data), a genome-scale metabolic model of an organism or community that the file does not name: 3 reactions and 1 gene.
The model file names no subsystems; reactions are grouped by the subsystem or pathway that their identifiers have in BiGG, VMH, KEGG or MetaCyc, so a group may be only a fragment of its pathway.

1. Mannase
   H2O + Mannotetraose -> D-Mannose + Mannotriose (beta-1,4)  (cytosol)
   Genes: k141_112_5

2. Mannase
   H2O + Mannotriose (beta-1,4) -> D-Mannose + Mannobiose (beta-1,4)  (cytosol)
   Genes: k141_112_5

3. Mannase
   H2O + Mannobiose (beta-1,4) -> 2 D-Mannose  (cytosol)
   Genes: k141_112_5

Subsystem: Mannan Metabolism